# Fatty acid metabolism - Sphingomonas cannabina
KEGG pathway scab01212
Organism: Sphingomonas cannabina (Prokaryotes > Bacteria > Alphaproteobacteria > Sphingomonas)
Projected from a reference pathway through KEGG orthologs, so not all of it need apply to this organism.
Class: Pathway map

Fatty acid biosynthesis, elongation (module M00083, complete in this genome)
1) Acetyl-[acyl-carrier protein] + Malonyl-[acyl-carrier protein] => Acetoacetyl-[acp]. Acetyl-[acyl-carrier protein] + Malonyl-[acyl-carrier protein] <=> Acetoacetyl-[acp] + CO2 + Acyl-carrier protein (R04355, EC 2.3.1.179). Catalysed by 3-oxoacyl-[acyl-carrier-protein] synthase II: fabF (LZK98_10835).
2) Acetoacetyl-[acp] => (3R)-3-Hydroxybutanoyl-[acyl-carrier protein]. (3R)-3-Hydroxybutanoyl-[acyl-carrier protein] + NADP+ <=> Acetoacetyl-[acp] + NADPH + H+ (R04533, EC 1.1.1.100). Catalysed by 3-oxoacyl-[acyl-carrier protein] reductase: LZK98_10490, fabG (LZK98_10825), LZK98_13090, LZK98_19940.
3) (3R)-3-Hydroxybutanoyl-[acyl-carrier protein] => But-2-enoyl-[acyl-carrier protein]. (3R)-3-Hydroxybutanoyl-[acyl-carrier protein] <=> But-2-enoyl-[acyl-carrier protein] + H2O (R04428, EC 4.2.1.59). Catalysed by 3-hydroxyacyl-[acyl-carrier-protein] dehydratase: fabZ (LZK98_12320).
4) But-2-enoyl-[acyl-carrier protein] => Butyryl-[acp]. Butyryl-[acp] + NAD+ <=> But-2-enoyl-[acyl-carrier protein] + NADH + H+ (R04429, EC 1.3.1.9). Catalysed by enoyl-[acyl-carrier protein] reductase I: fabI (LZK98_03340); enoyl-[acyl-carrier protein] reductase II: LZK98_00535. Alternatively: Butyryl-[acp] + NADP+ <=> But-2-enoyl-[acyl-carrier protein] + NADPH + H+ (R04430, EC 1.3.1.10). Catalysed by enoyl-[acyl-carrier protein] reductase I: fabI.
5) Butyryl-[acp] + Malonyl-[acyl-carrier protein] => 3-Oxohexanoyl-[acp]. Butyryl-[acp] + Malonyl-[acyl-carrier protein] <=> 3-Oxohexanoyl-[acp] + CO2 + Acyl-carrier protein (R04952, EC 2.3.1.179). Catalysed by 3-oxoacyl-[acyl-carrier-protein] synthase II: fabF.
6) 3-Oxohexanoyl-[acp] => (3R)-3-Hydroxyhexanoyl-[acyl-carrier protein]. (3R)-3-Hydroxyhexanoyl-[acyl-carrier protein] + NADP+ <=> 3-Oxohexanoyl-[acp] + NADPH + H+ (R04953, EC 1.1.1.100). Catalysed by 3-oxoacyl-[acyl-carrier protein] reductase: LZK98_10490, fabG, LZK98_13090, LZK98_19940.
7) (3R)-3-Hydroxyhexanoyl-[acyl-carrier protein] => trans-Hex-2-enoyl-[acp]. (3R)-3-Hydroxyhexanoyl-[acyl-carrier protein] <=> trans-Hex-2-enoyl-[acp] + H2O (R04954, EC 4.2.1.59). Catalysed by 3-hydroxyacyl-[acyl-carrier-protein] dehydratase: fabZ.
8) trans-Hex-2-enoyl-[acp] => Hexanoyl-[acp]. Hexanoyl-[acp] + NAD+ <=> trans-Hex-2-enoyl-[acp] + NADH + H+ (R04955, EC 1.3.1.9). Catalysed by enoyl-[acyl-carrier protein] reductase I: fabI; enoyl-[acyl-carrier protein] reductase II: LZK98_00535. Alternatively: Hexanoyl-[acp] + NADP+ <=> trans-Hex-2-enoyl-[acp] + NADPH + H+ (R04956, EC 1.3.1.10). Catalysed by enoyl-[acyl-carrier protein] reductase I: fabI.
9) Hexanoyl-[acp] + Malonyl-[acyl-carrier protein] => 3-Oxooctanoyl-[acp]. Hexanoyl-[acp] + Malonyl-[acyl-carrier protein] <=> 3-Oxooctanoyl-[acp] + CO2 + Acyl-carrier protein (R04957, EC 2.3.1.179). Catalysed by 3-oxoacyl-[acyl-carrier-protein] synthase II: fabF.
10) 3-Oxooctanoyl-[acp] => (3R)-3-Hydroxyoctanoyl-[acyl-carrier protein]. (3R)-3-Hydroxyoctanoyl-[acyl-carrier protein] + NADP+ <=> 3-Oxooctanoyl-[acp] + NADPH + H+ (R04536, EC 1.1.1.100). Catalysed by 3-oxoacyl-[acyl-carrier protein] reductase: LZK98_10490, fabG, LZK98_13090, LZK98_19940.
11) (3R)-3-Hydroxyoctanoyl-[acyl-carrier protein] => trans-Oct-2-enoyl-[acp]. (3R)-3-Hydroxyoctanoyl-[acyl-carrier protein] <=> trans-Oct-2-enoyl-[acp] + H2O (R04537, EC 4.2.1.59). Catalysed by 3-hydroxyacyl-[acyl-carrier-protein] dehydratase: fabZ.
12) trans-Oct-2-enoyl-[acp] => Octanoyl-[acp]. Octanoyl-[acp] + NAD+ <=> trans-Oct-2-enoyl-[acp] + NADH + H+ (R04958, EC 1.3.1.9). Catalysed by enoyl-[acyl-carrier protein] reductase I: fabI; enoyl-[acyl-carrier protein] reductase II: LZK98_00535. Alternatively: Octanoyl-[acp] + NADP+ <=> trans-Oct-2-enoyl-[acp] + NADPH + H+ (R04959, EC 1.3.1.10). Catalysed by enoyl-[acyl-carrier protein] reductase I: fabI.
13) Octanoyl-[acp] + Malonyl-[acyl-carrier protein] => 3-Oxodecanoyl-[acp]. Octanoyl-[acp] + Malonyl-[acyl-carrier protein] <=> 3-Oxodecanoyl-[acp] + CO2 + Acyl-carrier protein (R04960, EC 2.3.1.179). Catalysed by 3-oxoacyl-[acyl-carrier-protein] synthase II: fabF.
14) 3-Oxodecanoyl-[acp] => (3R)-3-Hydroxydecanoyl-[acyl-carrier protein]. (3R)-3-Hydroxydecanoyl-[acyl-carrier protein] + NADP+ <=> 3-Oxodecanoyl-[acp] + NADPH (R04534, EC 1.1.1.100). Catalysed by 3-oxoacyl-[acyl-carrier protein] reductase: LZK98_10490, fabG, LZK98_13090, LZK98_19940.
15) (3R)-3-Hydroxydecanoyl-[acyl-carrier protein] => trans-Dec-2-enoyl-[acp]. (3R)-3-Hydroxydecanoyl-[acyl-carrier protein] <=> trans-Dec-2-enoyl-[acp] + H2O (R04535, EC 4.2.1.59). Catalysed by 3-hydroxyacyl-[acyl-carrier-protein] dehydratase: fabZ.
16) trans-Dec-2-enoyl-[acp] => Decanoyl-[acp]. Decanoyl-[acp] + NAD+ <=> trans-Dec-2-enoyl-[acp] + NADH + H+ (R04961, EC 1.3.1.9). Catalysed by enoyl-[acyl-carrier protein] reductase I: fabI; enoyl-[acyl-carrier protein] reductase II: LZK98_00535. Alternatively: Decanoyl-[acp] + NADP+ <=> trans-Dec-2-enoyl-[acp] + NADPH + H+ (R04962, EC 1.3.1.10). Catalysed by enoyl-[acyl-carrier protein] reductase I: fabI.
17) Decanoyl-[acp] + Malonyl-[acyl-carrier protein] => 3-Oxododecanoyl-[acp]. Decanoyl-[acp] + Malonyl-[acyl-carrier protein] <=> 3-Oxododecanoyl-[acp] + CO2 + Acyl-carrier protein (R04963, EC 2.3.1.179). Catalysed by 3-oxoacyl-[acyl-carrier-protein] synthase II: fabF.
18) 3-Oxododecanoyl-[acp] => (3R)-3-Hydroxydodecanoyl-[acyl-carrier protein]. (3R)-3-Hydroxydodecanoyl-[acyl-carrier protein] + NADP+ <=> 3-Oxododecanoyl-[acp] + NADPH + H+ (R04964, EC 1.1.1.100). Catalysed by 3-oxoacyl-[acyl-carrier protein] reductase: LZK98_10490, fabG, LZK98_13090, LZK98_19940.
19) (3R)-3-Hydroxydodecanoyl-[acyl-carrier protein] => trans-Dodec-2-enoyl-[acp]. (3R)-3-Hydroxydodecanoyl-[acyl-carrier protein] <=> trans-Dodec-2-enoyl-[acp] + H2O (R04965, EC 4.2.1.59). Catalysed by 3-hydroxyacyl-[acyl-carrier-protein] dehydratase: fabZ.
20) trans-Dodec-2-enoyl-[acp] => Dodecanoyl-[acyl-carrier protein]. Dodecanoyl-[acyl-carrier protein] + NAD+ <=> trans-Dodec-2-enoyl-[acp] + NADH + H+ (R04724, EC 1.3.1.9). Catalysed by enoyl-[acyl-carrier protein] reductase I: fabI; enoyl-[acyl-carrier protein] reductase II: LZK98_00535. Alternatively: Dodecanoyl-[acyl-carrier protein] + NADP+ <=> trans-Dodec-2-enoyl-[acp] + NADPH + H+ (R04725, EC 1.3.1.10). Catalysed by enoyl-[acyl-carrier protein] reductase I: fabI.
21) Dodecanoyl-[acyl-carrier protein] + Malonyl-[acyl-carrier protein] => 3-Oxotetradecanoyl-[acp]. Dodecanoyl-[acyl-carrier protein] + Malonyl-[acyl-carrier protein] <=> 3-Oxotetradecanoyl-[acp] + CO2 + Acyl-carrier protein (R04726, EC 2.3.1.179). Catalysed by 3-oxoacyl-[acyl-carrier-protein] synthase II: fabF.
22) 3-Oxotetradecanoyl-[acp] => (3R)-3-Hydroxytetradecanoyl-[acyl-carrier protein]. (3R)-3-Hydroxytetradecanoyl-[acyl-carrier protein] + NADP+ <=> 3-Oxotetradecanoyl-[acp] + NADPH + H+ (R04566, EC 1.1.1.100). Catalysed by 3-oxoacyl-[acyl-carrier protein] reductase: LZK98_10490, fabG, LZK98_13090, LZK98_19940.
23) (3R)-3-Hydroxytetradecanoyl-[acyl-carrier protein] => trans-Tetradec-2-enoyl-[acp]. (3R)-3-Hydroxytetradecanoyl-[acyl-carrier protein] <=> trans-Tetradec-2-enoyl-[acp] + H2O (R04568, EC 4.2.1.59). Catalysed by 3-hydroxyacyl-[acyl-carrier-protein] dehydratase: fabZ.
24) trans-Tetradec-2-enoyl-[acp] => Tetradecanoyl-[acp]. Tetradecanoyl-[acp] + NAD+ <=> trans-Tetradec-2-enoyl-[acp] + NADH + H+ (R04966, EC 1.3.1.9). Catalysed by enoyl-[acyl-carrier protein] reductase I: fabI; enoyl-[acyl-carrier protein] reductase II: LZK98_00535. Alternatively: Tetradecanoyl-[acp] + NADP+ <=> trans-Tetradec-2-enoyl-[acp] + NADPH + H+ (R04967, EC 1.3.1.10). Catalysed by enoyl-[acyl-carrier protein] reductase I: fabI.
25) Tetradecanoyl-[acp] + Malonyl-[acyl-carrier protein] => 3-Oxohexadecanoyl-[acp]. Tetradecanoyl-[acp] + Malonyl-[acyl-carrier protein] <=> 3-Oxohexadecanoyl-[acp] + CO2 + Acyl-carrier protein (R04968, EC 2.3.1.179). Catalysed by 3-oxoacyl-[acyl-carrier-protein] synthase II: fabF.
26) 3-Oxohexadecanoyl-[acp] => (3R)-3-Hydroxypalmitoyl-[acyl-carrier protein]. (3R)-3-Hydroxypalmitoyl-[acyl-carrier protein] + NADP+ <=> 3-Oxohexadecanoyl-[acp] + NADPH + H+ (R04543, EC 1.1.1.100). Catalysed by 3-oxoacyl-[acyl-carrier protein] reductase: LZK98_10490, fabG, LZK98_13090, LZK98_19940.
27) (3R)-3-Hydroxypalmitoyl-[acyl-carrier protein] => trans-Hexadec-2-enoyl-[acp]. (3R)-3-Hydroxypalmitoyl-[acyl-carrier protein] <=> trans-Hexadec-2-enoyl-[acp] + H2O (R04544, EC 4.2.1.59). Catalysed by 3-hydroxyacyl-[acyl-carrier-protein] dehydratase: fabZ.
28) trans-Hexadec-2-enoyl-[acp] => Hexadecanoyl-[acp]. Hexadecanoyl-[acp] + NAD+ <=> trans-Hexadec-2-enoyl-[acp] + NADH + H+ (R04969, EC 1.3.1.9). Catalysed by enoyl-[acyl-carrier protein] reductase I: fabI; enoyl-[acyl-carrier protein] reductase II: LZK98_00535. Alternatively: Hexadecanoyl-[acp] + NADP+ <=> trans-Hexadec-2-enoyl-[acp] + NADPH + H+ (R04970, EC 1.3.1.10). Catalysed by enoyl-[acyl-carrier protein] reductase I: fabI.

beta-Oxidation (module M00087, complete in this genome)
1) Palmitoyl-CoA => trans-Hexadec-2-enoyl-CoA. Palmitoyl-CoA + FAD <=> trans-Hexadec-2-enoyl-CoA + FADH2 (R01279, EC 1.3.8.7). Catalysed by acyl-CoA dehydrogenase: LZK98_12700, LZK98_12740.
2) trans-Hexadec-2-enoyl-CoA <=> (S)-3-Hydroxyhexadecanoyl-CoA. (S)-3-Hydroxyhexadecanoyl-CoA <=> trans-Hexadec-2-enoyl-CoA + H2O (R04738, EC 4.2.1.17). Catalysed by enoyl-CoA hydratase: LZK98_18360.
3) (S)-3-Hydroxyhexadecanoyl-CoA <=> 3-Oxopalmitoyl-CoA. (S)-3-Hydroxyhexadecanoyl-CoA + NAD+ <=> 3-Oxopalmitoyl-CoA + NADH + H+ (R04737, EC 1.1.1.35). Catalysed by 3-hydroxyacyl-CoA dehydrogenase: LZK98_12690.
4) 3-Oxopalmitoyl-CoA <=> Tetradecanoyl-CoA + Acetyl-CoA. Reaction R03991. No gene is listed for this step.
5) Tetradecanoyl-CoA => trans-Tetradec-2-enoyl-CoA. Tetradecanoyl-CoA + FAD <=> trans-Tetradec-2-enoyl-CoA + FADH2 (R03990, EC 1.3.8.7). Catalysed by acyl-CoA dehydrogenase: LZK98_12700, LZK98_12740.
6) trans-Tetradec-2-enoyl-CoA <=> (S)-3-Hydroxytetradecanoyl-CoA. (S)-3-Hydroxytetradecanoyl-CoA <=> trans-Tetradec-2-enoyl-CoA + H2O (R04740, EC 4.2.1.17). Catalysed by enoyl-CoA hydratase: LZK98_18360.
7) (S)-3-Hydroxytetradecanoyl-CoA <=> 3-Oxotetradecanoyl-CoA. (S)-3-Hydroxytetradecanoyl-CoA + NAD+ <=> 3-Oxotetradecanoyl-CoA + NADH (R04739, EC 1.1.1.35). Catalysed by 3-hydroxyacyl-CoA dehydrogenase: LZK98_12690.
8) 3-Oxotetradecanoyl-CoA <=> Lauroyl-CoA + Acetyl-CoA. Reaction R03858. No gene is listed for this step.
9) Lauroyl-CoA => 2-trans-Dodecenoyl-CoA. Lauroyl-CoA + FAD <=> 2-trans-Dodecenoyl-CoA + FADH2 (R03857, EC 1.3.8.7). Catalysed by acyl-CoA dehydrogenase: LZK98_12700, LZK98_12740.
10) 2-trans-Dodecenoyl-CoA <=> (S)-3-Hydroxydodecanoyl-CoA. (S)-3-Hydroxydodecanoyl-CoA <=> 2-trans-Dodecenoyl-CoA + H2O (R04170, EC 4.2.1.17). Catalysed by enoyl-CoA hydratase: LZK98_18360.
11) (S)-3-Hydroxydodecanoyl-CoA <=> 3-Oxododecanoyl-CoA. (S)-3-Hydroxydodecanoyl-CoA + NAD+ <=> 3-Oxododecanoyl-CoA + NADH + H+ (R04741, EC 1.1.1.35). Catalysed by 3-hydroxyacyl-CoA dehydrogenase: LZK98_12690.
12) 3-Oxododecanoyl-CoA <=> Decanoyl-CoA + Acetyl-CoA. Reaction R04742. No gene is listed for this step.
13) Decanoyl-CoA => trans-Dec-2-enoyl-CoA. Decanoyl-CoA + FAD <=> trans-Dec-2-enoyl-CoA + FADH2 (R04754, EC 1.3.8.7). Catalysed by acyl-CoA dehydrogenase: LZK98_12700, LZK98_12740.
14) trans-Dec-2-enoyl-CoA <=> (S)-Hydroxydecanoyl-CoA. (S)-Hydroxydecanoyl-CoA <=> trans-Dec-2-enoyl-CoA + H2O (R04744, EC 4.2.1.17). Catalysed by enoyl-CoA hydratase: LZK98_18360.
15) (S)-Hydroxydecanoyl-CoA <=> 3-Oxodecanoyl-CoA. (S)-Hydroxydecanoyl-CoA + NAD+ <=> 3-Oxodecanoyl-CoA + NADH + H+ (R04743, EC 1.1.1.35). Catalysed by 3-hydroxyacyl-CoA dehydrogenase: LZK98_12690.
16) 3-Oxodecanoyl-CoA <=> Octanoyl-CoA + Acetyl-CoA. Reaction R03778. No gene is listed for this step.
17) Octanoyl-CoA => trans-Oct-2-enoyl-CoA. Octanoyl-CoA + FAD <=> trans-Oct-2-enoyl-CoA + FADH2 (R03777, EC 1.3.8.7). Catalysed by acyl-CoA dehydrogenase: LZK98_12700, LZK98_12740.
18) trans-Oct-2-enoyl-CoA <=> (S)-3-Hydroxyoctanoyl-CoA. (S)-3-Hydroxyoctanoyl-CoA <=> trans-Oct-2-enoyl-CoA + H2O (R04746, EC 4.2.1.17). Catalysed by enoyl-CoA hydratase: LZK98_18360.
19) (S)-3-Hydroxyoctanoyl-CoA <=> 3-Oxooctanoyl-CoA. (S)-3-Hydroxyoctanoyl-CoA + NAD+ <=> 3-Oxooctanoyl-CoA + NADH + H+ (R04745, EC 1.1.1.35). Catalysed by 3-hydroxyacyl-CoA dehydrogenase: LZK98_12690.
20) 3-Oxooctanoyl-CoA <=> Hexanoyl-CoA + Acetyl-CoA. Reaction R04747. No gene is listed for this step.
21) Hexanoyl-CoA => trans-Hex-2-enoyl-CoA. Hexanoyl-CoA + FAD <=> trans-Hex-2-enoyl-CoA + FADH2 (R04751, EC 1.3.8.7). Catalysed by acyl-CoA dehydrogenase: LZK98_12700, LZK98_12740.
22) trans-Hex-2-enoyl-CoA <=> (S)-Hydroxyhexanoyl-CoA. (S)-Hydroxyhexanoyl-CoA <=> trans-Hex-2-enoyl-CoA + H2O (R04749, EC 4.2.1.17). Catalysed by enoyl-CoA hydratase: LZK98_18360.
23) (S)-Hydroxyhexanoyl-CoA <=> 3-Oxohexanoyl-CoA. (S)-Hydroxyhexanoyl-CoA + NAD+ <=> 3-Oxohexanoyl-CoA + NADH + H+ (R04748, EC 1.1.1.35). Catalysed by 3-hydroxyacyl-CoA dehydrogenase: LZK98_12690.
24) 3-Oxohexanoyl-CoA <=> Butanoyl-CoA + Acetyl-CoA. Acetyl-CoA + Butanoyl-CoA <=> CoA + 3-Oxohexanoyl-CoA (R01177, EC 2.3.1.9). Catalysed by acetyl-CoA C-acetyltransferase: LZK98_07085, LZK98_08035, LZK98_14560.
25) Butanoyl-CoA <=> Crotonoyl-CoA. Butanoyl-CoA + FAD <=> FADH2 + Crotonoyl-CoA (R01175, EC 1.3.8.7). Catalysed by acyl-CoA dehydrogenase: LZK98_12700, LZK98_12740.
26) Crotonoyl-CoA <=> (S)-3-Hydroxybutanoyl-CoA. (S)-3-Hydroxybutanoyl-CoA <=> Crotonoyl-CoA + H2O (R03026, EC 4.2.1.17). Catalysed by enoyl-CoA hydratase: LZK98_18360.
27) (S)-3-Hydroxybutanoyl-CoA <=> Acetoacetyl-CoA. (S)-3-Hydroxybutanoyl-CoA + NAD+ <=> Acetoacetyl-CoA + NADH + H+ (R01975, EC 1.1.1.35). Catalysed by 3-hydroxyacyl-CoA dehydrogenase: LZK98_12690.
28) Acetoacetyl-CoA <=> Acetyl-CoA. 2 Acetyl-CoA <=> CoA + Acetoacetyl-CoA (R00238, EC 2.3.1.9). Catalysed by acetyl-CoA C-acetyltransferase: LZK98_07085, LZK98_08035, LZK98_14560.

Fatty acid biosynthesis, initiation (module M00082, complete in this genome)
1) Acetyl-CoA => Malonyl-CoA. ATP + Acetyl-CoA + HCO3- <=> ADP + Orthophosphate + Malonyl-CoA (R00742, EC 6.4.1.2). Catalysed by acetyl-CoA carboxylase, biotin carboxylase subunit: accC (LZK98_07045); acetyl-CoA carboxylase carboxyl transferase subunit alpha: LZK98_13450; acetyl-CoA carboxylase carboxyl transferase subunit beta: accD (LZK98_12845); acetyl-CoA carboxylase biotin carboxyl carrier protein: accB (LZK98_07050).
2) Malonyl-CoA => Malonyl-[acyl-carrier protein]. Malonyl-CoA + Acyl-carrier protein <=> CoA + Malonyl-[acyl-carrier protein] (R01626, EC 2.3.1.39). Catalysed by [acyl-carrier-protein] S-malonyltransferase: fabD (LZK98_10815).
3) From the substrate of step 1: Acetyl-CoA => Acetyl-[acyl-carrier protein]. Reaction R01624. No gene is listed for this step.
4) Acetyl-[acyl-carrier protein] + Malonyl-[acyl-carrier protein] => Acetoacetyl-[acp]. Reaction R04355 (fabF), as in step 1 of module M00083.
- Alternative to steps 3-4: Acetyl-CoA + Malonyl-[acyl-carrier protein] => Acetoacetyl-[acp]. Acetyl-CoA + Malonyl-[acyl-carrier protein] <=> Acetoacetyl-[acp] + CoA + CO2 (R10707, EC 2.3.1.180). Catalysed by 3-oxoacyl-[acyl-carrier-protein] synthase III: LZK98_01630.

Further reactions
- Hexadecanoic acid => Palmitoyl-CoA. ATP + Hexadecanoic acid + CoA <=> AMP + Palmitoyl-CoA + Diphosphate (R01280, EC 6.2.1.3). Catalysed by long-chain-fatty-acid---CoA ligase: LZK98_16805, LZK98_19320.
- Hexadecanoyl-[acp] => 3-Oxostearoyl-[acp]. Hexadecanoyl-[acp] + Malonyl-[acyl-carrier protein] <=> 3-Oxostearoyl-[acp] + Acyl-carrier protein + CO2 (R07762, EC 2.3.1.179). Catalysed by 3-oxoacyl-[acyl-carrier-protein] synthase II: fabF.
- 3-Oxostearoyl-[acp] => (3R)-3-Hydroxyoctadecanoyl-[acyl-carrier protein]. 3-Oxostearoyl-[acp] + NADPH + H+ <=> (3R)-3-Hydroxyoctadecanoyl-[acyl-carrier protein] + NADP+ (R07763, EC 1.1.1.100). Catalysed by 3-oxoacyl-[acyl-carrier protein] reductase: LZK98_10490, fabG, LZK98_13090, LZK98_19940.
- (3R)-3-Hydroxyoctadecanoyl-[acyl-carrier protein] => (2E)-Octadecenoyl-[acp]. (3R)-3-Hydroxyoctadecanoyl-[acyl-carrier protein] <=> (2E)-Octadecenoyl-[acp] + H2O (R07764, EC 2.3.1.-, 4.2.1.-). Catalysed by 3-hydroxyacyl-[acyl-carrier-protein] dehydratase: fabZ.
- (2E)-Octadecenoyl-[acp] => Octadecanoyl-[acyl-carrier protein]. (2E)-Octadecenoyl-[acp] + NADH + H+ <=> Octadecanoyl-[acyl-carrier protein] + NAD+ (R07765, EC 1.3.1.9). Catalysed by enoyl-[acyl-carrier protein] reductase I: fabI; enoyl-[acyl-carrier protein] reductase II: LZK98_00535.

Modules complete in this genome
- beta-Oxidation, acyl-CoA synthesis (M00086)
- Fatty acid biosynthesis, initiation (M00082)
- Fatty acid biosynthesis, elongation (M00083)
- beta-Oxidation (M00087)
